One subsystem of KBase model GCF_001043175.1, a genome-scale metabolic model of Marinobacter psychrophilus: 3 reactions and 5 genes.
The model file names no subsystems; reactions are grouped by the subsystem or pathway that their identifiers have in BiGG, VMH, KEGG or MetaCyc, so a group may be only a fragment of its pathway.

1. D-Fructose 1-phosphate D-glyceraldehyde-3-phosphate-lyase, EC 4.1.2.13
   D-fructose-1-phosphate <-> Glycerone-phosphate + D-Glyceraldehyde  (cytosol)
   Genes: ABA45_RS14670

2. D-Mannose 6-phosphate 1,6-phosphomutase, EC 5.4.2.8
   D-mannose-6-phosphate <-> D-Mannose1-phosphate  (cytosol)
   Genes: ABA45_RS02470 and ABA45_RS16685

3. GDP:D-mannose-1-phosphate guanylyltransferase, EC 2.7.7.22
   GDP + D-Mannose1-phosphate <-> Phosphate + GDP-mannose  (cytosol)
   Genes: ABA45_RS10310 and ABA45_RS03490

Subsystem: Fructose and mannose metabolism